A KEGG organism pathway
Organism: Ornithobacterium rhinotracheale ORT-UMN 88 (Prokaryotes > Bacteria > Bacteroidota > Ornithobacterium)
Projected from a reference pathway through KEGG orthologs, so not all of it need apply to this organism.

## Genes
* Q785_03380: serine O-acetyltransferase [K00640; EC 2.3.1.30]

Name of this pathway: Exopolysaccharide biosynthesis - Ornithobacterium rhinotracheale ORT-UMN 88
KEGG pathway ori00543
Class: Metabolism > Glycan biosynthesis and metabolism

Extracellular polysaccharides or exopolysaccharides (EPS) are diverse macromolecules synthesized by microorganisms and secreted into the surrounding environment. Major parts of biofilms for bacterial communities are formed by exopolysaccharides, such as colonic acid, alginate, Psl polysaccharide, poly-N-acetyl-glucosamine and vibrio polysaccharide. Other examples of EPSs include amylovoran and stewartan in plant-pathogenic bacteria, as well as industrially used xanthan.
